Propanoyl-CoA Degradation (PW501426)

Organism: Serratia liquefaciens ATCC 27592
Category: Metabolic
Propagated by homology from PW002057

Description:
The degradation of propanoyl-CoA starts with propanoyl-CoA undergoing a decarboxylase reaction by reacting with hydrogen carbonate and ATP resulting in the release of a phosphate, an ADP, a hydrogen ion and an S-methylmalonyl-CoA. This compound in turn reacts through an epimerase reaction resulting in the release of a R-methylmalonyl-CoA. This compound in turn can undergo a reversible reaction through a methylmalonyl-CoA mutase resulting in the release of a succinyl-CoA. This compound can be converted back to R-methylmalonyl-CoA through a methylmalonyl-CoA mutase. Methylmalonyl-CoA can then be converted into propanoyl-CoA through a methylmalonyl CoA decarboxylase . This compound in turn reacts with a succinate through a propionyl-CoA succinate CoA transferase resulting in the release of a propanoate and a succinyl-CoA.